Lysine biosynthesis in Gardnerella vaginalis
Subsystem of 2702.94 (emmamglass/bacterialvaginosis_interactions), a genome-scale metabolic model of Gardnerella vaginalis. It holds 12 reactions and 15 genes.
The model file names no subsystems; reactions are grouped by the subsystem or pathway that their identifiers have in BiGG, VMH, KEGG or MetaCyc, so a group may be only a fragment of its pathway.
The model names genes by KEGG entries, such as bast:BAST_1683. These are probably homologs, not this organism's own genes.

1. 2-Aminoadipic Aminotransferase, EC 2.6.1.39
   L-2-Aminoadipate + 2-Oxoglutarate <-> 2-Oxoadipate + L-Glutamate  (cytosol)
   Genes: bast:BAST_1683 or dor:Desor_4581

2. N-Succinyl-L-2,6-Diaminoheptanedioate:2-Oxoglutarate Amino-Transferase, EC 2.6.1.17
   2-Oxoglutarate + N-Succinyl-L-2,6-diaminopimelate <-> N-Succinyl-L-2-amino-6-oxopimelate + L-Glutamate  (cytosol)
   Genes: bado:BBMN23_1061

3. Acetyl-L,L-diaminopimelate aminotransferase, EC 2.6.1.-
   N-acetyl-LL-2,6-diaminopimelate + 2-Oxoglutarate <-> L-2-Acetamido-6-oxopimelate + L-Glutamate  (cytosol)
   Genes: btp:D805_0525

4. Succinyl-Coa:2,3,4,5-Tetrahydropyridine-2,6-Dicarboxylate N-Succinyltransferase, EC 2.3.1.117
   H2O + Succinyl-CoA + tetrahydrodipicolinate <-> N-Succinyl-L-2-amino-6-oxopimelate + CoA  (cytosol)
   Genes: bla:BLA_1073

5. (S)-2,3,4,5-tetrahydropyridine-2,6-dicarboxylate:NAD(P)+ oxidoreductase, EC 1.3.1.26
   tetrahydrodipicolinate + NAD <-> Dihydrodipicolinate + NADH + H+  (cytosol)
   Genes: btp:D805_0468

6. (S)-2,3,4,5-tetrahydropyridine-2,6-dicarboxylate:NAD(P)+ oxidoreductase, EC 1.3.1.26
   NADP + tetrahydrodipicolinate <-> NADPH + H+ + Dihydrodipicolinate  (cytosol)
   Genes: btp:D805_0468

7. N-Succinyl-LL-2,6-diaminoheptanedioate amidohydrolase, EC 3.5.1.18
   N-Succinyl-L-2,6-diaminopimelate + H2O <-> Succinate + LL-2,6-Diaminopimelate  (cytosol)
   Genes: bbp:BBPR_0249 or smn:SMA_1759 or esi:Exig_2984

8. DAPE, EC 5.1.1.7
   LL-2,6-Diaminopimelate <-> meso-2,6-Diaminopimelate  (cytosol)
   Genes: btp:D805_0533

9. DAP-decarboxylase, EC 4.1.1.20
   H+ + meso-2,6-Diaminopimelate -> L-Lysine + CO2  (cytosol)
   Genes: blo:BL1273

10. meso-2,6-diaminoheptanedioate:NADP+ oxidoreductase (deaminating), EC 1.4.1.16
   H2O + NADP + meso-2,6-Diaminopimelate <-> L-2-Amino-6-oxopimelate + NADPH + NH3 + H+  (cytosol)
   Genes: tpyo:X956_00505

11. Udp-N-Acetylmuramoyl-L-Alanyl-D-Glutamate:(L)-Meso-2,6-Diaminoheptanedioate Gamma-Ligase (Adp-Forming), EC 6.3.2.13
   ATP + meso-2,6-Diaminopimelate + UDP-N-acetylmuramoyl-L-alanyl-D-glutamate -> UDP-N-acetylmuramoyl-L-alanyl-D-gamma-glutamyl-meso-2-6-diaminopimelate + ADP + Phosphate + H+  (cytosol)
   Genes: bka:AH68_07330

12. UDP-N-acetylmuramoyl-L-alanyl-D-glutamyl-meso-2,6-diaminopimeloyl-D-alanyl-D-alanine synthetase, EC 6.3.2.10, 6.3.2.15
   UDP-N-acetylmuramoyl-L-alanyl-D-gamma-glutamyl-meso-2-6-diaminopimelate + ATP + Ala-Ala <-> UDP-N-acetylmuramoyl-L-alanyl-D-glutamyl-6-carboxy-L-lysyl-D-alanyl- D-alanine + ADP + Phosphate + H+  (cytosol)
   Genes: pdo:PSDT_0634 or slac:SKTS_14590